Path2Models BMID000000140367: Biosynthesis of unsaturated fatty acids
Organism: Cellulomonas fimi (strain ATCC 484 / DSM 20113 / JCM 1341 / NBRC 15513 / NCIMB 8980 / NCTC 7547)
10 reactions and 15 genes.
The model assigns no subsystems; reactions are grouped by the KEGG pathway of their KEGG reaction, so a group may be only a fragment of its pathway. Arrows are two-way because the pipeline did not curate directions.

- H(+) + NADH(2-) + (2E)-Octadecenoyl-[acp] <-> Octadecanoyl-[acyl-carrier protein] + NAD(+) in the intracellular. R07765 (EC 1.3.1.93), encoded by Celf_1715.
- CO(2) + 3-Oxostearoyl-[acp] + holo-[acyl-carrier protein] <-> carboxyacetyl-[acyl-carrier protein] + palmitoyl-[acyl-carrier protein] in the intracellular. R07762 (EC 2.3.1.179, 2.3.1.199, 2.3.1.41), encoded by Celf_2269.
- H(+) + 3-Oxostearoyl-[acp] + NADPH <-> 3-Hydroxyoctadecanoyl-[acp] + NADP(+) in the intracellular. R07763 (EC 1.1.1.100), encoded by Celf_0812 or Celf_1714 or Celf_2627 or Celf_3195.
- H(+) + 3-oxooctadecanoyl-CoA(4-) + NADPH <-> 3-hydroxyoctadecanoyl-CoA(4-) + NADP(+) in the intracellular. R07759 (EC 1.1.1.-, 1.1.1.211, 1.1.1.330), encoded by Celf_0812 or Celf_1714 or Celf_2627 or Celf_3195.
- FAD + (6Z,9Z,12Z,15Z,18Z)-Tetracosapentaenoyl-CoA <-> FADH2 + (2E,6Z,9Z,12Z,15Z,18Z)-Tetracosahexa-2,6,9,12,15,18-enoyl-CoA in the intracellular. R07950 (EC 1.3.3.6), encoded by Celf_3192.
- H2O + stearoyl-CoA(4-) <-> H(+) + CoA + stearate in the intracellular. Stearoyl-CoA hydrolase (EC 3.1.2.2, 3.1.2.20), encoded by Celf_1391.
- H2O + palmitoyl-CoA <-> H(+) + palmitate + CoA in the intracellular. Palmitoyl-CoA hydrolase (EC 3.1.2.2, 3.1.2.22), encoded by Celf_1391 or Celf_1439 or Celf_2175 or Celf_2635 or Celf_2960.
- FAD + (6Z,9Z,12Z,15Z,18Z,21Z)-Tetracosahexaenoyl-CoA <-> FADH2 + (2E,6Z,9Z,12Z,15Z,18Z,21Z)-Tetracosahepta-2,6,9,12,15,18,21-enoyl- CoA in the intracellular. R07934 (EC 1.3.3.6), encoded by Celf_3192.
- 2 H(+) + 2 ferrocytochrome b5 + stearoyl-CoA(4-) + dioxygen <-> 2 ferricytochrome b5 + 2 H2O + oleoyl-CoA(4-) in the intracellular. steroyl-CoA,hydrogen-donor:oxygen oxidoreductase (EC 1.14.19.1), encoded by MetaCyc_GJFK_3402_MONOMER or MetaCyc_GJFK_3484_MONOMER or MetaCyc_GJFK_3491_MONOMER.
- H2O + oleoyl-CoA(4-) <-> H(+) + CoA + oleate in the intracellular. Oleoyl-CoA hydrolase (EC 3.1.2.-, 3.1.2.2, 3.1.2.20), encoded by Celf_1391.

Genes: Celf_1715, Celf_2269, Celf_0812, Celf_1714, Celf_2627, Celf_3195, Celf_3192, Celf_1391, Celf_1439, Celf_2175, Celf_2635, Celf_2960, MetaCyc_GJFK_3402_MONOMER, MetaCyc_GJFK_3484_MONOMER, MetaCyc_GJFK_3491_MONOMER